A KEGG organism pathway
Organism: Dokdonella koreensis (Prokaryotes > Bacteria > other Gammaproteobacteria > Dokdonella) (part 3 of 7)
Derived from the reference map by orthology, which does not show that the pathway is active here.

Reaction sequence 25:
1) L-Histidine <=> Urocanate. L-Histidine <=> Urocanate + Ammonia (R01168, EC 4.3.1.3). Catalysed by histidine ammonia-lyase: I596_1898, I596_3384.
2) Urocanate <=> 4-Imidazolone-5-propanoate. 4-Imidazolone-5-propanoate <=> Urocanate + H2O (R02914, EC 4.2.1.49). Catalysed by urocanate hydratase: I596_1372.
3) 4-Imidazolone-5-propanoate <=> N-Formimino-L-glutamate. 4-Imidazolone-5-propanoate + H2O <=> N-Formimino-L-glutamate (R02288, EC 3.5.2.7). Catalysed by imidazolonepropionase: I596_1468.
4) N-Formimino-L-glutamate <=> N-Formyl-L-glutamate. N-Formimino-L-glutamate + H2O <=> N-Formyl-L-glutamate + Ammonia (R02286, EC 3.5.3.13). Catalysed by formimidoylglutamate deiminase: I596_1469.
5) N-Formyl-L-glutamate <=> L-Glutamate. N-Formyl-L-glutamate + H2O <=> Formate + L-Glutamate (R00525, EC 3.5.1.68). Catalysed by N-formylglutamate deformylase: I596_1813.

Reaction sequence 26:
1) L-Valine <=> 3-Methyl-2-oxobutanoic acid. Reaction R01214 (I596_124, I596_944), as in step 5 of reaction sequence 7.
2) 3-Methyl-2-oxobutanoic acid <=> 2-Dehydropantoate. 5,10-Methylenetetrahydrofolate + 3-Methyl-2-oxobutanoic acid + H2O <=> Tetrahydrofolate + 2-Dehydropantoate (R01226, EC 2.1.2.11). Catalysed by 3-methyl-2-oxobutanoate hydroxymethyltransferase: I596_2696.
3) 2-Dehydropantoate <=> (R)-Pantoate. (R)-Pantoate + NADP+ <=> 2-Dehydropantoate + NADPH + H+ (R02472, EC 1.1.1.169). Catalysed by 2-dehydropantoate 2-reductase: I596_3753.
4) New starting compound: L-Aspartate <=> beta-Alanine. L-Aspartate <=> beta-Alanine + CO2 (R00489, EC 4.1.1.11). Catalysed by aspartate 1-decarboxylase: I596_2694.
5) (R)-Pantoate + beta-Alanine <=> Pantothenate. ATP + (R)-Pantoate + beta-Alanine <=> AMP + Diphosphate + Pantothenate (R02473, EC 6.3.2.1). Catalysed by pantoate--beta-alanine ligase: I596_2695.

Reaction sequence 27:
1) Pantothenate <=> D-4'-Phosphopantothenate. ATP + Pantothenate <=> ADP + D-4'-Phosphopantothenate (R03018, EC 2.7.1.33). Catalysed by type III pantothenate kinase: I596_29.
2) D-4'-Phosphopantothenate <=> (R)-4'-Phosphopantothenoyl-L-cysteine. CTP + D-4'-Phosphopantothenate + L-Cysteine <=> CMP + Diphosphate + (R)-4'-Phosphopantothenoyl-L-cysteine (R04231, EC 6.3.2.5). Catalysed by phosphopantothenoylcysteine decarboxylase / phosphopantothenate---cysteine ligase: I596_3449.
3) (R)-4'-Phosphopantothenoyl-L-cysteine <=> Pantetheine 4'-phosphate. (R)-4'-Phosphopantothenoyl-L-cysteine <=> Pantetheine 4'-phosphate + CO2 (R03269, EC 4.1.1.36). Catalysed by phosphopantothenoylcysteine decarboxylase / phosphopantothenate---cysteine ligase: I596_3449.
4) Pantetheine 4'-phosphate <=> Dephospho-CoA. ATP + Pantetheine 4'-phosphate <=> Diphosphate + Dephospho-CoA (R03035, EC 2.7.7.3). Catalysed by pantetheine-phosphate adenylyltransferase: I596_1799.
5) Dephospho-CoA <=> CoA. ATP + Dephospho-CoA <=> ADP + CoA (R00130, EC 2.7.1.24). Catalysed by dephospho-CoA kinase: I596_564.

Reaction sequence 28:
1) Pimeloyl-[acyl-carrier protein] <=> 8-Amino-7-oxononanoate. Pimeloyl-[acyl-carrier protein] + L-Alanine <=> 8-Amino-7-oxononanoate + Acyl-carrier protein + CO2 (R10124, EC 2.3.1.47). Catalysed by 8-amino-7-oxononanoate synthase: I596_3650.
2) New starting compound: Pimeloyl-CoA <=> 8-Amino-7-oxononanoate. Pimeloyl-CoA + L-Alanine <=> 8-Amino-7-oxononanoate + CoA + CO2 (R03210, EC 2.3.1.47). Catalysed by 8-amino-7-oxononanoate synthase: I596_3650.
3) 8-Amino-7-oxononanoate <=> 7,8-Diaminononanoate. S-Adenosyl-L-methionine + 8-Amino-7-oxononanoate <=> S-Adenosyl-4-methylthio-2-oxobutanoate + 7,8-Diaminononanoate (R03231, EC 2.6.1.62). Catalysed by adenosylmethionine---8-amino-7-oxononanoate aminotransferase: I596_2746.
4) 7,8-Diaminononanoate <=> Dethiobiotin. ATP + 7,8-Diaminononanoate + CO2 <=> ADP + Orthophosphate + Dethiobiotin (R03182, EC 6.3.3.3). Catalysed by dethiobiotin synthetase: I596_3123.
5) Dethiobiotin <=> Biotin. Dethiobiotin + Sulfur donor + 2 S-Adenosyl-L-methionine + 2 e- + 2 H+ <=> Biotin + 2 L-Methionine + 2 5'-Deoxyadenosine (R01078, EC 2.8.1.6). Catalysed by biotin synthase: I596_3652.

Reaction sequence 29:
1) GTP <=> (8S)-3',8-Cyclo-7,8-dihydroguanosine 5'-triphosphate. GTP + S-Adenosyl-L-methionine + Reduced acceptor <=> (8S)-3',8-Cyclo-7,8-dihydroguanosine 5'-triphosphate + 5'-Deoxyadenosine + L-Methionine + Acceptor (R09394, EC 4.1.99.22). Catalysed by GTP 3',8-cyclase: I596_1884.
2) (8S)-3',8-Cyclo-7,8-dihydroguanosine 5'-triphosphate <=> Precursor Z. (8S)-3',8-Cyclo-7,8-dihydroguanosine 5'-triphosphate + H2O <=> Precursor Z + Diphosphate (R11372, EC 4.6.1.17). Catalysed by cyclic pyranopterin monophosphate synthase: I596_1885.
3) Precursor Z <=> Molybdopterin. Precursor Z + 2 Thiocarboxy-[sulfur-carrier protein] <=> Molybdopterin + 2 Sulfur-carrier protein (R09395, EC 2.8.1.12). Catalysed by molybdopterin synthase catalytic subunit: I596_1887.
4) Molybdopterin <=> Adenylated molybdopterin. ATP + Molybdopterin <=> Diphosphate + Adenylated molybdopterin (R09726, EC 2.7.7.75). Catalysed by molybdopterin adenylyltransferase: I596_2662.
5) Adenylated molybdopterin <=> Molybdoenzyme molybdenum cofactor. Adenylated molybdopterin + Molybdate <=> Molybdoenzyme molybdenum cofactor + AMP + H2O (R09735, EC 2.10.1.1). Catalysed by molybdopterin molybdotransferase: I596_1388.

Reaction sequence 30:
1) L-Methionine <=> S-Adenosyl-L-methionine. Orthophosphate + Diphosphate + S-Adenosyl-L-methionine <=> ATP + L-Methionine + H2O (R00177, EC 2.5.1.6). Catalysed by S-adenosylmethionine synthetase: I596_1079.
2) S-Adenosyl-L-methionine <=> S-Adenosyl-L-homocysteine. S-Adenosyl-L-methionine + DNA cytosine <=> S-Adenosyl-L-homocysteine + 5-Methylcytosine in DNA (R04858, EC 2.1.1.37). Catalysed by DNA (cytosine-5)-methyltransferase 1: I596_1205.
3) S-Adenosyl-L-homocysteine <=> L-Homocysteine. S-Adenosyl-L-homocysteine + H2O <=> Adenosine + L-Homocysteine (R00192, EC 3.13.2.1). Catalysed by adenosylhomocysteinase: I596_949.
4) L-Serine + L-Homocysteine <=> L-Cystathionine. L-Serine + L-Homocysteine <=> L-Cystathionine + H2O (R01290, EC 4.2.1.22). Catalysed by cystathionine beta-synthase: I596_69.

Reaction sequence 31:
1) IMP <=> N6-(1,2-Dicarboxyethyl)-AMP. GTP + IMP + L-Aspartate <=> GDP + Orthophosphate + N6-(1,2-Dicarboxyethyl)-AMP (R01135, EC 6.3.4.4). Catalysed by adenylosuccinate synthase: I596_1978.
2) N6-(1,2-Dicarboxyethyl)-AMP <=> AMP. N6-(1,2-Dicarboxyethyl)-AMP <=> Fumarate + AMP (R01083, EC 4.3.2.2). Catalysed by adenylosuccinate lyase: I596_2550.
3) AMP <=> ADP. ATP + AMP <=> 2 ADP (R00127, EC 2.7.4.3). Catalysed by adenylate kinase: I596_772.
4) ADP <=> ATP. ATP + NDP <=> ADP + Nucleoside triphosphate (R00331, EC 2.7.4.6). Catalysed by nucleoside-diphosphate kinase: I596_1380.

Reaction sequence 32:
1) D-Ribulose 5-phosphate <=> D-Arabinose 5-phosphate. D-Arabinose 5-phosphate <=> D-Ribulose 5-phosphate (R01530, EC 5.3.1.13). Catalysed by arabinose-5-phosphate isomerase: I596_1690.
2) D-Arabinose 5-phosphate <=> 3-Deoxy-D-manno-octulosonate 8-phosphate. 3-Deoxy-D-manno-octulosonate 8-phosphate + Orthophosphate <=> Phosphoenolpyruvate + D-Arabinose 5-phosphate + H2O (R03254, EC 2.5.1.55). Catalysed by 2-dehydro-3-deoxyphosphooctonate aldolase (KDO 8-P synthase): I596_1657.
3) 3-Deoxy-D-manno-octulosonate 8-phosphate <=> 3-Deoxy-D-manno-octulosonate. 3-Deoxy-D-manno-octulosonate 8-phosphate + H2O <=> 3-Deoxy-D-manno-octulosonate + Orthophosphate (R03350, EC 3.1.3.45). Catalysed by 3-deoxy-D-manno-octulosonate 8-phosphate phosphatase (KDO 8-P phosphatase): I596_1689.
4) 3-Deoxy-D-manno-octulosonate <=> CMP-3-deoxy-D-manno-octulosonate. CTP + 3-Deoxy-D-manno-octulosonate <=> Diphosphate + CMP-3-deoxy-D-manno-octulosonate (R03351, EC 2.7.7.38). Catalysed by 3-deoxy-manno-octulosonate cytidylyltransferase (CMP-KDO synthetase): I596_1442.

Reaction sequence 33:
1) Sulfate <=> Adenylyl sulfate. ATP + Sulfate <=> Diphosphate + Adenylyl sulfate (R00529, EC 2.7.7.4). Catalysed by bifunctional enzyme CysN/CysC: I596_3355; sulfate adenylyltransferase subunit 2: I596_3356; sulfate adenylyltransferase: I596_1565.
2) Adenylyl sulfate <=> 3'-Phosphoadenylyl sulfate. ATP + Adenylyl sulfate <=> ADP + 3'-Phosphoadenylyl sulfate (R00509, EC 2.7.1.25). Catalysed by bifunctional enzyme CysN/CysC: I596_3355.
3) 3'-Phosphoadenylyl sulfate <=> Sulfite. Thioredoxin + 3'-Phosphoadenylyl sulfate <=> Thioredoxin disulfide + Sulfite + Adenosine 3',5'-bisphosphate (R02021, EC 1.8.4.8). Catalysed by phosphoadenosine phosphosulfate reductase: I596_1566.
4) Sulfite <=> Hydrogen sulfide. Hydrogen sulfide + 3 NADP+ + 3 H2O <=> Sulfite + 3 NADPH + 3 H+ (R00858, EC 1.8.1.2). Catalysed by sulfite reductase (NADPH) flavoprotein alpha-component: I596_1568, I596_1868; sulfite reductase (NADPH) hemoprotein beta-component: I596_1567.

Reaction sequence 34:
1) Glycine + Lipoylprotein <=> [Protein]-S8-aminomethyldihydrolipoyllysine + CO2 (R03425, EC 1.4.4.2). Catalysed by glycine cleavage system P protein (glycine dehydrogenase) subunit 1: I596_710; glycine cleavage system P protein (glycine dehydrogenase) subunit 2: I596_3359.
2) [Protein]-S8-aminomethyldihydrolipoyllysine + Tetrahydrofolate <=> Dihydrolipoylprotein + 5,10-Methylenetetrahydrofolate + Ammonia (R04125, EC 2.1.2.10). Catalysed by glycine cleavage system T protein (aminomethyltransferase): I596_708.
3) Dihydrolipoylprotein <=> Lipoylprotein. Dihydrolipoylprotein + NAD+ <=> Lipoylprotein + NADH + H+ (R03815, EC 1.8.1.4). Catalysed by dihydrolipoyl dehydrogenase: I596_1435, I596_3130.
4) From the substrate of step 2: Glycine + Tetrahydrofolate <=> Ammonia + 5,10-Methylenetetrahydrofolate. Glycine + Tetrahydrofolate + NAD+ <=> 5,10-Methylenetetrahydrofolate + Ammonia + CO2 + NADH + H+ (R01221, EC 1.4.1.27). Catalysed by glycine cleavage system P protein (glycine dehydrogenase) subunit 1: I596_710; glycine cleavage system P protein (glycine dehydrogenase) subunit 2: I596_3359; dihydrolipoyl dehydrogenase: I596_1435, I596_3130; glycine cleavage system T protein (aminomethyltransferase): I596_708; glycine cleavage system H protein: I596_709.

Reaction sequence 35:
1) 3-Methyl-2-oxobutanoic acid + Acetyl-CoA <=> alpha-Isopropylmalate. alpha-Isopropylmalate + CoA <=> Acetyl-CoA + 3-Methyl-2-oxobutanoic acid + H2O (R01213, EC 2.3.3.13). Catalysed by 2-isopropylmalate synthase: I596_125.
2) alpha-Isopropylmalate => (2R,3S)-3-Isopropylmalate. alpha-Isopropylmalate <=> 2-Isopropylmaleate + H2O (R03968, EC 4.2.1.33). Catalysed by 3-isopropylmalate/(R)-2-methylmalate dehydratase large subunit: I596_123, I596_2202; 3-isopropylmalate/(R)-2-methylmalate dehydratase small subunit: I596_122, I596_2201. Then: (2R,3S)-3-Isopropylmalate <=> 2-Isopropylmaleate + H2O (R04001, EC 4.2.1.33). Catalysed by 3-isopropylmalate/(R)-2-methylmalate dehydratase large subunit: I596_123, I596_2202; 3-isopropylmalate/(R)-2-methylmalate dehydratase small subunit: I596_122, I596_2201.
3) (2R,3S)-3-Isopropylmalate <=> 4-Methyl-2-oxopentanoate. (2R,3S)-3-Isopropylmalate + NAD+ <=> (2S)-2-Isopropyl-3-oxosuccinate + NADH + H+ (R04426, EC 1.1.1.85). Catalysed by 3-isopropylmalate dehydrogenase: I596_121. Then: 4-Methyl-2-oxopentanoate + CO2 <=> (2S)-2-Isopropyl-3-oxosuccinate (R01652). Non-enzymatic.

Reaction sequence 36 (genes listed for only part of it):
1) Acetyl-CoA <=> Malonyl-CoA. ATP + Acetyl-CoA + HCO3- <=> ADP + Orthophosphate + Malonyl-CoA (R00742, EC 6.4.1.2). Catalysed by acetyl-CoA carboxylase, biotin carboxylase subunit: I596_402; acetyl-CoA carboxylase carboxyl transferase subunit alpha: I596_905; acetyl-CoA carboxylase carboxyl transferase subunit beta: I596_1964; acetyl-CoA carboxylase biotin carboxyl carrier protein: I596_401.
2) Malonyl-CoA <=> Malonyl-[acyl-carrier protein]. Malonyl-CoA + Acyl-carrier protein <=> CoA + Malonyl-[acyl-carrier protein] (R01626, EC 2.3.1.39). Catalysed by [acyl-carrier-protein] S-malonyltransferase: I596_2281.
3) From the substrate of step 1: Acetyl-CoA <=> Acetyl-[acyl-carrier protein]. Reaction R01624. No gene is listed for this step.
4) Acetyl-[acyl-carrier protein] + Malonyl-[acyl-carrier protein] <=> Acetoacetyl-[acp]. Reaction R04355 (I596_1300, I596_3391, I596_2278, I596_3394), as in step 1 of reaction sequence 1.
- Alternative to steps 3-4: Acetyl-CoA + Malonyl-[acyl-carrier protein] <=> Acetoacetyl-[acp]. Acetyl-CoA + Malonyl-[acyl-carrier protein] <=> Acetoacetyl-[acp] + CoA + CO2 (R10707, EC 2.3.1.180). Catalysed by 3-oxoacyl-[acyl-carrier-protein] synthase III: I596_2283.

Reaction sequence 37:
1) D-Glucose 1-phosphate <=> dTDP-glucose. dTTP + D-Glucose 1-phosphate <=> Diphosphate + dTDP-glucose (R02328, EC 2.7.7.24). Catalysed by glucose-1-phosphate thymidylyltransferase: I596_3143.
2) dTDP-glucose <=> dTDP-4-oxo-6-deoxy-D-glucose. dTDP-glucose <=> dTDP-4-oxo-6-deoxy-D-glucose + H2O (R06513, EC 4.2.1.46). Catalysed by dTDP-glucose 4,6-dehydratase: I596_3060.
3) dTDP-4-oxo-6-deoxy-D-glucose <=> dTDP-4-dehydro-beta-L-rhamnose (R06514, EC 5.1.3.13). Catalysed by dTDP-4-dehydrorhamnose 3,5-epimerase: I596_3142.
4) dTDP-4-dehydro-beta-L-rhamnose <=> dTDP-L-rhamnose. dTDP-L-rhamnose + NADP+ <=> dTDP-4-dehydro-beta-L-rhamnose + NADPH + H+ (R02777, EC 1.1.1.133). Catalysed by dTDP-4-dehydrorhamnose reductase: I596_3141.

Reaction sequence 38:
1) Octanoyl-[acp] <=> [Lipoyl-carrier protein E2]-N6-octanoyl-L-lysine. Octanoyl-[acp] + Lipoyl-carrier protein E2 <=> [Lipoyl-carrier protein E2]-N6-octanoyl-L-lysine + Acyl-carrier protein (R12427, EC 2.3.1.181). Catalysed by lipoyl(octanoyl) transferase: I596_3063.
2) [Lipoyl-carrier protein E2]-N6-octanoyl-L-lysine <=> Enzyme N6-(dihydrolipoyl)lysine. [Lipoyl-carrier protein E2]-N6-octanoyl-L-lysine + [Fe-S] cluster scaffold protein carrying a [4Fe-4S]2+ cluster + 2 S-Adenosyl-L-methionine + 2 Reduced [2Fe-2S] ferredoxin + 8 H+ <=> Enzyme N6-(dihydrolipoyl)lysine + [Fe-S] cluster scaffold protein + 2 Hydrogen sulfide + 4 Fe2+ + 2 L-Methionine + 2 5'-Deoxyadenosine + 2 Oxidized [2Fe-2S] ferredoxin (R12423, EC 2.8.1.8). Catalysed by lipoyl synthase: I596_3062.
3) From the substrate of step 1: Octanoyl-[acp] <=> [Glycine cleavage system H]-N6-octanoyl-L-lysine. Octanoyl-[acp] + Glycine cleavage system H <=> [Glycine cleavage system H]-N6-octanoyl-L-lysine + Acyl-carrier protein (R12428, EC 2.3.1.181). Catalysed by lipoyl(octanoyl) transferase: I596_3063.
4) [Glycine cleavage system H]-N6-octanoyl-L-lysine <=> Dihydrolipoylprotein. [Glycine cleavage system H]-N6-octanoyl-L-lysine + [Fe-S] cluster scaffold protein carrying a [4Fe-4S]2+ cluster + 2 S-Adenosyl-L-methionine + 2 Reduced [2Fe-2S] ferredoxin + 8 H+ <=> Dihydrolipoylprotein + [Fe-S] cluster scaffold protein + 2 Hydrogen sulfide + 4 Fe2+ + 2 L-Methionine + 2 5'-Deoxyadenosine + 2 Oxidized [2Fe-2S] ferredoxin (R12424, EC 2.8.1.8). Catalysed by lipoyl synthase: I596_3062.

Reaction sequence 39:
1) D-Fructose 6-phosphate <=> D-Glucosamine 6-phosphate. L-Glutamine + D-Fructose 6-phosphate <=> L-Glutamate + D-Glucosamine 6-phosphate (R00768, EC 2.6.1.16). Catalysed by glutamine---fructose-6-phosphate transaminase (isomerizing): I596_3042.
2) D-Glucosamine 6-phosphate <=> alpha-D-Glucosamine 1-phosphate. alpha-D-Glucosamine 1-phosphate <=> D-Glucosamine 6-phosphate (R02060, EC 5.4.2.10). Catalysed by phosphoglucosamine mutase: I596_1334.
3) alpha-D-Glucosamine 1-phosphate <=> N-Acetyl-alpha-D-glucosamine 1-phosphate. Acetyl-CoA + alpha-D-Glucosamine 1-phosphate <=> CoA + N-Acetyl-alpha-D-glucosamine 1-phosphate (R05332, EC 2.3.1.157). Catalysed by bifunctional UDP-N-acetylglucosamine pyrophosphorylase / glucosamine-1-phosphate N-acetyltransferase: I596_581.
4) N-Acetyl-alpha-D-glucosamine 1-phosphate <=> UDP-N-acetyl-alpha-D-glucosamine. UTP + N-Acetyl-alpha-D-glucosamine 1-phosphate <=> Diphosphate + UDP-N-acetyl-alpha-D-glucosamine (R00416, EC 2.7.7.23). Catalysed by bifunctional UDP-N-acetylglucosamine pyrophosphorylase / glucosamine-1-phosphate N-acetyltransferase: I596_581.

Reaction sequence 40:
1) 1,6-Anhydro-N-acetyl-beta-muramate <=> N-Acetylmuramic acid 6-phosphate. ATP + 1,6-Anhydro-N-acetyl-beta-muramate + H2O <=> ADP + N-Acetylmuramic acid 6-phosphate (R12755, EC 2.7.1.170). Catalysed by anhydro-N-acetylmuramic acid kinase: I596_3670.
2) N-Acetylmuramic acid 6-phosphate <=> N-Acetylmuramate. N-Acetylmuramic acid 6-phosphate + H2O <=> N-Acetylmuramate + Orthophosphate (R11785, EC 3.1.3.105). Catalysed by N-acetyl-D-muramate 6-phosphate phosphatase: I596_2146.
3) N-Acetylmuramate <=> N-Acetylmuramic acid alpha-1-phosphate. N-Acetylmuramate + ATP <=> N-Acetylmuramic acid alpha-1-phosphate + ADP (R11024, EC 2.7.1.221). Catalysed by N-acetylmuramate 1-kinase: I596_1855.
4) N-Acetylmuramic acid alpha-1-phosphate <=> UDP-N-acetylmuramate. N-Acetylmuramic acid alpha-1-phosphate + UTP <=> UDP-N-acetylmuramate + Diphosphate (R11025, EC 2.7.7.99). Catalysed by N-acetyl-alpha-D-muramate 1-phosphate uridylyltransferase: I596_1854.

Reaction sequence 41:
1) L-Glutamate <=> L-Glutamyl 5-phosphate. ATP + L-Glutamate <=> ADP + L-Glutamyl 5-phosphate (R00239, EC 2.7.2.11). Catalysed by glutamate 5-kinase: I596_973.
2) L-Glutamyl 5-phosphate <=> L-Glutamate 5-semialdehyde. L-Glutamate 5-semialdehyde + Orthophosphate + NADP+ <=> L-Glutamyl 5-phosphate + NADPH + H+ (R03313, EC 1.2.1.41). Catalysed by glutamate-5-semialdehyde dehydrogenase: I596_974.
3) L-Glutamate 5-semialdehyde <=> (S)-1-Pyrroline-5-carboxylate. L-Glutamate 5-semialdehyde <=> (S)-1-Pyrroline-5-carboxylate + H2O (R03314). Non-enzymatic.
4) (S)-1-Pyrroline-5-carboxylate <=> L-Proline. L-Proline + NADP+ <=> (S)-1-Pyrroline-5-carboxylate + NADPH + H+ (R01251, EC 1.5.1.2). Catalysed by pyrroline-5-carboxylate reductase: I596_705.

Reaction sequence 42:
1) Phosphatidylethanolamine <=> Phosphatidyl-N-methylethanolamine. S-Adenosyl-L-methionine + Phosphatidylethanolamine <=> S-Adenosyl-L-homocysteine + Phosphatidyl-N-methylethanolamine (R02056, EC 2.1.1.17). Catalysed by phosphatidylethanolamine/phosphatidyl-N-methylethanolamine N-methyltransferase: I596_1427, I596_1495, I596_2788.
2) Phosphatidyl-N-methylethanolamine <=> Phosphatidyl-N-dimethylethanolamine. S-Adenosyl-L-methionine + Phosphatidyl-N-methylethanolamine <=> S-Adenosyl-L-homocysteine + Phosphatidyl-N-dimethylethanolamine (R03424, EC 2.1.1.71). Catalysed by phosphatidylethanolamine/phosphatidyl-N-methylethanolamine N-methyltransferase: I596_1427, I596_1495, I596_2788.
3) Phosphatidyl-N-dimethylethanolamine <=> Phosphatidylcholine. S-Adenosyl-L-methionine + Phosphatidyl-N-dimethylethanolamine <=> S-Adenosyl-L-homocysteine + Phosphatidylcholine (R01320, EC 2.1.1.71). Catalysed by phosphatidylethanolamine/phosphatidyl-N-methylethanolamine N-methyltransferase: I596_1427, I596_1495, I596_2788.

Reaction sequence 43:
1) Phosphatidate <=> CDP-diacylglycerol. CTP + Phosphatidate <=> Diphosphate + CDP-diacylglycerol (R01799, EC 2.7.7.41). Catalysed by phosphatidate cytidylyltransferase: I596_216, I596_918.
2) CDP-diacylglycerol <=> Phosphatidylserine. CDP-diacylglycerol + L-Serine <=> CMP + Phosphatidylserine (R01800, EC 2.7.8.8). Catalysed by CDP-diacylglycerol---serine O-phosphatidyltransferase: I596_2936.
3) Phosphatidylserine <=> Phosphatidylethanolamine. Phosphatidylserine <=> Phosphatidylethanolamine + CO2 (R02055, EC 4.1.1.65). Catalysed by phosphatidylserine decarboxylase: I596_1668.

Reaction sequence 44:
1) D-Fructose 6-phosphate <=> D-Mannose 6-phosphate. D-Mannose 6-phosphate <=> D-Fructose 6-phosphate (R00772, EC 5.3.1.8). Catalysed by mannose-1-phosphate guanylyltransferase / mannose-6-phosphate isomerase: I596_3140.
2) D-Mannose 6-phosphate <=> D-Mannose 1-phosphate (R01818, EC 5.4.2.8). Catalysed by phosphomannomutase / phosphoglucomutase: I596_3660.
3) D-Mannose 1-phosphate <=> GDP-mannose. GTP + D-Mannose 1-phosphate <=> Diphosphate + GDP-mannose (R00885, EC 2.7.7.13). Catalysed by mannose-1-phosphate guanylyltransferase / mannose-6-phosphate isomerase: I596_3140.

Reaction sequence 45:
1) L-Glutamate <=> gamma-L-Glutamyl-L-cysteine. ATP + L-Glutamate + L-Cysteine <=> ADP + Orthophosphate + gamma-L-Glutamyl-L-cysteine (R00894, EC 6.3.2.2). Catalysed by glutamate---cysteine ligase: I596_2923; glutamate---cysteine ligase / carboxylate-amine ligase: I596_810.
2) gamma-L-Glutamyl-L-cysteine <=> Glutathione. ATP + gamma-L-Glutamyl-L-cysteine + Glycine <=> ADP + Orthophosphate + Glutathione (R00497, EC 6.3.2.3). Catalysed by glutathione synthase: I596_797.

Reaction sequence 46:
1) L-Proline <=> (S)-1-Pyrroline-5-carboxylate. L-Proline + Quinone <=> (S)-1-Pyrroline-5-carboxylate + Hydroquinone (R01253, EC 1.5.5.2). Catalysed by RHH-type transcriptional regulator, proline utilization regulon repressor / proline dehydrogenase / delta 1-pyrroline-5-carboxylate dehydrogenase: I596_3085.
2) (S)-1-Pyrroline-5-carboxylate <=> L-Glutamate 5-semialdehyde. L-Glutamate 5-semialdehyde <=> (S)-1-Pyrroline-5-carboxylate + H2O (R03314). Non-enzymatic.
3) L-Glutamate 5-semialdehyde <=> L-Glutamate. L-Glutamate 5-semialdehyde + NADP+ + H2O <=> L-Glutamate + NADPH + H+ (R13148, EC 1.2.1.88). Catalysed by RHH-type transcriptional regulator, proline utilization regulon repressor / proline dehydrogenase / delta 1-pyrroline-5-carboxylate dehydrogenase: I596_3085.

Reaction sequence 47:
1) UDP-glucose <=> UDP-glucuronate. UDP-glucose + H2O + 2 NAD+ <=> UDP-glucuronate + 2 NADH + 2 H+ (R00286, EC 1.1.1.22). Catalysed by UDPglucose 6-dehydrogenase: I596_1181.
2) UDP-glucuronate <=> UDP-D-galacturonate (R01385, EC 5.1.3.6). Catalysed by UDP-glucuronate 4-epimerase: I596_1119.

Reaction sequence 48 (genes listed for only part of it):
1) D-Ribulose 1,5-bisphosphate <=> 2-Phosphoglycolate + 3-Phospho-D-glycerate. D-Ribulose 1,5-bisphosphate + Oxygen <=> 3-Phospho-D-glycerate + 2-Phosphoglycolate (R03140, EC 4.1.1.39). Catalysed by ribulose-bisphosphate carboxylase large chain: I596_2491; ribulose-bisphosphate carboxylase small chain: I596_2492.
2) 2-Phosphoglycolate <=> Glycolate. 2-Phosphoglycolate + H2O <=> Glycolate + Orthophosphate (R01334, EC 3.1.3.18). Catalysed by phosphoglycolate phosphatase: I596_2497, I596_899.
3) Glycolate + Oxygen <=> Glyoxylate + Hydrogen peroxide. Reaction R00475. No gene is listed for this step.
4) Hydrogen peroxide => Oxygen. 2 Hydrogen peroxide <=> Oxygen + 2 H2O (R00009, EC 1.11.1.6). Catalysed by catalase: I596_186, I596_2307.
5) From the product of step 3: Glyoxylate + L-Glutamate <=> 2-Oxoglutarate + Glycine. Glycine + 2-Oxoglutarate <=> Glyoxylate + L-Glutamate (R00372, EC 2.6.1.44). Catalysed by alanine-glyoxylate transaminase / serine-glyoxylate transaminase / serine-pyruvate transaminase: I596_1563.
- Alternative to step 5: Glyoxylate <=> Glycine. L-Alanine + Glyoxylate <=> Pyruvate + Glycine (R00369, EC 2.6.1.44). Catalysed by alanine-glyoxylate transaminase / serine-glyoxylate transaminase / serine-pyruvate transaminase: I596_1563.
6) Glycine <=> L-Serine. 5,10-Methylenetetrahydrofolate + Glycine + H2O <=> Tetrahydrofolate + L-Serine (R00945, EC 2.1.2.1). Catalysed by glycine hydroxymethyltransferase: I596_630.
7) L-Serine + Glyoxylate <=> Hydroxypyruvate + Glycine (R00588, EC 2.6.1.45). Catalysed by alanine-glyoxylate transaminase / serine-glyoxylate transaminase / serine-pyruvate transaminase: I596_1563.
8) Hydroxypyruvate <=> D-Glycerate. D-Glycerate + NAD+ <=> Hydroxypyruvate + NADH + H+ (R01388, EC 1.1.1.81). Catalysed by glyoxylate/hydroxypyruvate/2-ketogluconate reductase: I596_1672. Alternatively: D-Glycerate + NADP+ <=> Hydroxypyruvate + NADPH + H+ (R01392, EC 1.1.1.79, 1.1.1.81). Catalysed by glyoxylate/hydroxypyruvate/2-ketogluconate reductase: I596_1672.
9) D-Glycerate <=> 3-Phospho-D-glycerate. ATP + D-Glycerate <=> ADP + 3-Phospho-D-glycerate (R01514, EC 2.7.1.31). Catalysed by D-glycerate 3-kinase: I596_699.
10) From the product of step 7: Glycine <=> Ammonia. Reaction R01221 (I596_710, I596_3359, I596_1435, I596_3130, I596_708, I596_709), as in step 4 of reaction sequence 34.

Reaction sequence 49 (genes listed for only part of it):
1) UDP-N-acetyl-alpha-D-glucosamine <=> UDP-3-O-(3-hydroxytetradecanoyl)-N-acetylglucosamine. (3R)-3-Hydroxytetradecanoyl-[acyl-carrier protein] + UDP-N-acetyl-alpha-D-glucosamine <=> Acyl-carrier protein + UDP-3-O-(3-hydroxytetradecanoyl)-N-acetylglucosamine (R04567, EC 2.3.1.129). Catalysed by UDP-N-acetylglucosamine acyltransferase: I596_911.
2) UDP-3-O-(3-hydroxytetradecanoyl)-N-acetylglucosamine <=> UDP-3-O-(3-hydroxytetradecanoyl)-D-glucosamine. UDP-3-O-(3-hydroxytetradecanoyl)-N-acetylglucosamine + H2O <=> UDP-3-O-(3-hydroxytetradecanoyl)-D-glucosamine + Acetate (R04587, EC 3.5.1.108). Catalysed by UDP-3-O-[3-hydroxymyristoyl] N-acetylglucosamine deacetylase: I596_559.
3) UDP-3-O-(3-hydroxytetradecanoyl)-D-glucosamine <=> UDP-2,3-bis(3-hydroxytetradecanoyl)glucosamine. UDP-3-O-(3-hydroxytetradecanoyl)-D-glucosamine + (3R)-3-Hydroxytetradecanoyl-[acyl-carrier protein] <=> UDP-2,3-bis(3-hydroxytetradecanoyl)glucosamine + Acyl-carrier protein (R04550, EC 2.3.1.191). Catalysed by UDP-3-O-[3-hydroxymyristoyl] glucosamine N-acyltransferase: I596_913.
4) UDP-2,3-bis(3-hydroxytetradecanoyl)glucosamine <=> Lipid X. UDP-2,3-bis(3-hydroxytetradecanoyl)glucosamine + H2O <=> UMP + Lipid X (R04549, EC 3.6.1.54). Catalysed by UDP-2,3-diacylglucosamine hydrolase: I596_863.
5) UDP-2,3-bis(3-hydroxytetradecanoyl)glucosamine + Lipid X <=> Lipid A disaccharide. UDP-2,3-bis(3-hydroxytetradecanoyl)glucosamine + Lipid X <=> UDP + Lipid A disaccharide (R04606, EC 2.4.1.182). Catalysed by lipid-A-disaccharide synthase: I596_910.
6) Lipid A disaccharide <=> 2,3,2'3'-Tetrakis(3-hydroxytetradecanoyl)-D-glucosaminyl-1,6-beta-D-glucosamine 1,4'-bisphosphate. ATP + Lipid A disaccharide <=> ADP + 2,3,2'3'-Tetrakis(3-hydroxytetradecanoyl)-D-glucosaminyl-1,6-beta-D-glucosamine 1,4'-bisphosphate (R04657, EC 2.7.1.130). Catalysed by tetraacyldisaccharide 4'-kinase: I596_3059.
7) 2,3,2'3'-Tetrakis(3-hydroxytetradecanoyl)-D-glucosaminyl-1,6-beta-D-glucosamine 1,4'-bisphosphate <=> 3-Deoxy-D-manno-octulosonyl-lipid IV(A). 2,3,2'3'-Tetrakis(3-hydroxytetradecanoyl)-D-glucosaminyl-1,6-beta-D-glucosamine 1,4'-bisphosphate + CMP-3-deoxy-D-manno-octulosonate <=> 3-Deoxy-D-manno-octulosonyl-lipid IV(A) + CMP (R04658, EC 2.4.99.12). Catalysed by 3-deoxy-D-manno-octulosonic-acid transferase: I596_2436.
8) 3-Deoxy-D-manno-octulosonyl-lipid IV(A) <=> KDO2-lipid IVA. 3-Deoxy-D-manno-octulosonyl-lipid IV(A) + CMP-3-deoxy-D-manno-octulosonate <=> KDO2-lipid IVA + CMP (R05074, EC 2.4.99.13). Catalysed by 3-deoxy-D-manno-octulosonic-acid transferase: I596_2436.
9) KDO2-lipid IVA <=> Lauroyl-KDO2-lipid IV(A). Dodecanoyl-[acyl-carrier protein] + KDO2-lipid IVA <=> Lauroyl-KDO2-lipid IV(A) + Acyl-carrier protein (R05146, EC 2.3.1.241). Catalysed by Kdo2-lipid IVA lauroyltransferase/acyltransferase: I596_2435, I596_535.
10) Lauroyl-KDO2-lipid IV(A) <=> KDO2-lipid A. Reaction R05075. No gene is listed for this step.

Reaction sequence 50 (genes listed for only part of it):
1) alpha-D-Glucose <=> alpha-D-Glucose 6-phosphate. Reaction R01786 or R02189 or R09085. No gene is listed for this step.
2) alpha-D-Glucose 6-phosphate <=> D-Fructose 6-phosphate (R13199, EC 5.3.1.9). Catalysed by glucose-6-phosphate isomerase: I596_2693.
3) D-Fructose 6-phosphate <=> D-Fructose 1,6-bisphosphate. ATP + D-Fructose 6-phosphate <=> ADP + D-Fructose 1,6-bisphosphate (R00756, EC 2.7.1.11). Catalysed by ATP-dependent phosphofructokinase / diphosphate-dependent phosphofructokinase: I596_773.
4) D-Fructose 1,6-bisphosphate <=> Glycerone phosphate + D-Glyceraldehyde 3-phosphate. Reaction R01068 (I596_1084, I596_2498), as in step 5 of reaction sequence 4.
5) Glycerone phosphate <=> D-Glyceraldehyde 3-phosphate. Reaction R01015 (I596_1336), as in step 4 of reaction sequence 4.
6) D-Glyceraldehyde 3-phosphate <=> 3-Phospho-D-glyceroyl phosphate. Reaction R01061 (I596_837), as in step 3 of reaction sequence 4.
7) 3-Phospho-D-glyceroyl phosphate <=> 3-Phospho-D-glycerate. Reaction R01512 (I596_898), as in step 2 of reaction sequence 4.
8) 3-Phospho-D-glycerate <=> 2-Phospho-D-glycerate. Reaction R01518 (I596_452), as in step 3 of reaction sequence 13.
9) 2-Phospho-D-glycerate <=> Phosphoenolpyruvate. Reaction R00658 (I596_1659), as in step 2 of reaction sequence 13.
10) Phosphoenolpyruvate <=> Pyruvate. ATP + Pyruvate <=> ADP + Phosphoenolpyruvate (R00200, EC 2.7.1.40). Catalysed by pyruvate kinase: I596_961.

Reaction sequence 51 (genes listed for only part of it):
1) L-Aspartate <=> 4-Phospho-L-aspartate. Reaction R00480 (I596_2408, I596_825, I596_818), as in step 1 of reaction sequence 10.
2) 4-Phospho-L-aspartate <=> L-Aspartate 4-semialdehyde. Reaction R02291 (I596_1958), as in step 2 of reaction sequence 10.
3) L-Aspartate 4-semialdehyde <=> L-Homoserine. Reaction R01773 (I596_2408, I596_825), as in step 3 of reaction sequence 21. Alternatively: Reaction R01775 (I596_2408, I596_825), as in step 3 of reaction sequence 21.
4) L-Homoserine <=> O-Succinyl-L-homoserine. Succinyl-CoA + L-Homoserine <=> CoA + O-Succinyl-L-homoserine (R01777, EC 2.3.1.46). Catalysed by homoserine O-acetyltransferase/O-succinyltransferase: I596_2159, I596_735.
5) O-Succinyl-L-homoserine <=> L-Cystathionine. O-Succinyl-L-homoserine + L-Cysteine <=> L-Cystathionine + Succinate (R03260, EC 2.5.1.48). Catalysed by cystathionine gamma-synthase: I596_736.
6) From the product of step 3: L-Homoserine <=> O-Phospho-L-homoserine. Reaction R01771 (I596_2407), as in step 4 of reaction sequence 21.
7) O-Phospho-L-homoserine <=> L-Cystathionine. Reaction R13363. No gene is listed for this step.
8) L-Cystathionine <=> L-Homocysteine. Reaction R01286. No gene is listed for this step.

This pathway is Metabolic pathways - Dokdonella koreensis.
KEGG pathway dko01100
